# Cardiolipin Biosynthesis CL(18:0/18:2(9Z,12Z)/18:4(6Z,9Z,12Z,15Z)/16:0) (SMP0212696)

Organism: Homo sapiens
Category: Metabolite Pathway / Metabolic

## Description
Cardiolipin (CL) is an important component of the inner mitochondrial membrane where it constitutes about 20% of the total lipid composition. It is essential for the optimal function of numerous enzymes that are involved in mitochondrial energy metabolism (Wikipedia). Cardiolipin biosynthesis occurs mainly in the mitochondria, but there also exists an alternative synthesis route for CDP-diacylglycerol that takes place in the endoplasmic reticulum. This second route may supplement this pathway. All membrane-localized enzymes are coloured dark green in the image. First, dihydroxyacetone phosphate (or glycerone phosphate) from glycolysis is used by the cytosolic enzyme glycerol-3-phosphate dehydrogenase [NAD(+)] to synthesize sn-glycerol 3-phosphate. Second, the mitochondrial outer membrane enzyme glycerol-3-phosphate acyltransferase esterifies an acyl-group to the sn-1 position of sn-glycerol 3-phosphate to form 1-acyl-sn-glycerol 3-phosphate (lysophosphatidic acid or LPA). Third, the enzyme 1-acyl-sn-glycerol-3-phosphate acyltransferase converts LPA into phosphatidic acid (PA or 1,2-diacyl-sn-glycerol 3-phosphate) by esterifying an acyl-group to the sn-2 position of the glycerol backbone. PA is then transferred to the inner mitochondrial membrane to continue cardiolipin synthesis. Fourth, magnesium-dependent phosphatidate cytidylyltransferase catalyzes the conversion of PA into CDP-diacylglycerol. Fifth, CDP-diacylglycerol--glycerol-3-phosphate 3-phosphatidyltransferase synthesizes phosphatidylglycerophosphate (PGP). Sixth, phosphatidylglycerophosphatase and protein-tyrosine phosphatase dephosphorylates PGP to form phosphatidylglycerol (PG). Last, cardiolipin synthase catalyzes the synthesis of cardiolipin by transferring a phosphatidyl group from a second CDP-diacylglycerol to PG. It requires a divalent metal cation cofactor.

## Reactions among these elements
1. Dihydroxyacetone phosphate + NADH => Glycerol 3-phosphate + NAD; catalysed by Glycerol-3-phosphate dehydrogenase [NAD(+)], cytoplasmic (GPD1)
2. LysoPA(18:0/0:0) + Linoleoyl-CoA => PA(18:0/18:2(9Z,12Z)) + Coenzyme A; catalysed by 1-Acyl-sn-glycerol-3-phosphate acyltransferase epsilon (AGPAT5)
3. Cytidine triphosphate + PA(18:0/18:2(9Z,12Z)) => Pyrophosphate + CDP-DG(18:0/18:2(9Z,12Z)); catalysed by Phosphatidate cytidylyltransferase 2 (CDS2)
4. CDP-DG(18:0/18:2(9Z,12Z)) + Glycerol 3-phosphate => PGP(18:0/18:2(9Z,12Z)) + Cytidine monophosphate; catalysed by CDP-diacylglycerol--glycerol-3-phosphate 3-phosphatidyltransferase, mitochondrial (PGS1)

## Proteins
Glycerol-3-phosphate dehydrogenase [NAD(+)], cytoplasmic (GPD1, P21695); 1-Acyl-sn-glycerol-3-phosphate acyltransferase epsilon (AGPAT5, Q9NUQ2); Phosphatidate cytidylyltransferase 2 (CDS2, O95674); CDP-diacylglycerol--glycerol-3-phosphate 3-phosphatidyltransferase, mitochondrial (PGS1, Q32NB8); Phosphatidylglycerophosphatase and protein-tyrosine phosphatase 1 (PTPMT1, Q8WUK0); Cardiolipin synthase (CRLS1, Q9UJA2); Glycerol-3-phosphate acyltransferase

## Genes in the diagram
GPAM

## Metabolites
CDP-DG(18:0/18:2(9Z,12Z)); Coenzyme A; Cytidine monophosphate; Cytidine triphosphate; Dihydroxyacetone phosphate; Glycerol 3-phosphate; Heptadecanoyl-CoA; Hydrogen Ion; Linoleoyl-CoA; LysoPA(18:0/0:0); NAD; NADH; PA(18:0/18:2(9Z,12Z)); PG(16:0/16:0); PGP(18:0/18:2(9Z,12Z)); Phosphate; Pyrophosphate; Water

## References
PMID 16678169, PMID 21173190, PMID 22409430, PMID 18238778, PMID 16460752, PMID 24549054, PMID 7772607, PMID 14702039, PMID 17974005